bin_023 (David-Lee86/min-com-choc): heme degradation V
Organism: an organism or community that the file does not name
3 reactions and 1 gene.

- 2 S-adenosyl-L-methionine + protoheme + 2 a reduced flavodoxin -> anaerobilin + L-methionine + 5'-deoxyadenosine + S-adenosyl-L-homocysteine + Fe2+ + 2 an oxidized flavodoxin in the cytosol. RXN-18337, encoded by bin_023_contig77_8926_10353_-.
- anaerobilin + NADPH + H+ -> β-anaerubin + NADP+ in the cytosol. RXN-18464, no gene assigned.
- anaerobilin + NADPH + H+ -> δ-anaerubin + NADP+ in the cytosol. RXN-18463, no gene assigned.